Folate biosynthesis in an organism or community that the file does not name
Subsystem of gapfilled_cpd00009_c0 (C-CoMP-STC/GEM-mit1002), a genome-scale metabolic model of an organism or community that the file does not name. It holds 17 reactions and 18 genes.
The model file names no subsystems; reactions are grouped by the subsystem or pathway that their identifiers have in BiGG, VMH, KEGG or MetaCyc, so a group may be only a fragment of its pathway.

1. 5,6,7,8-tetrahydrobiopterin:NAD+ oxidoreductase (rxn01313_c0), EC 1.5.1.34, 1.6.99.7
   NADH + H+ + Dihydrobiopterin <=> NAD + Tetrahydrobiopterin  (cytosol)
   Genes: 826

2. 5,6,7,8-tetrahydrobiopterin:NADP+ oxidoreductase (rxn01314_c0), EC 1.5.1.34
   NADPH + H+ + Dihydrobiopterin <=> NADP + Tetrahydrobiopterin  (cytosol)
   Genes: 826

3. chorismate:L-glutamine aminotransferase (rxn01257_c0), EC 2.6.1.85
   L-Glutamine + Chorismate <=> L-Glutamate + ADC  (cytosol)
   Genes: 1929 or 423

4. 7,8-dihydropteroate:L-glutamate ligase (ADP-forming) (rxn01603_c0), EC 6.3.2.12, 6.3.2.17
   ATP + L-Glutamate + Dihydropteroate => ADP + Phosphate + H+ + Dihydrofolate  (cytosol)
   Genes: 2442 and 2442

5. Tetrahydrofolate:L-glutamate gamma-ligase (ADP-forming) (rxn00689_c0), EC 6.3.2.17
   ATP + L-Glutamate + Tetrahydrofolate => ADP + Phosphate + H+ + THF-L-glutamate  (cytosol)
   Genes: 2442

6. 4-amino-4-deoxychorismate pyruvate-lyase (rxn03841_c0), EC 4.1.3.38
   ADC => Pyruvate + H+ + ABEE  (cytosol)
   Genes: 1667

7. 2-amino-4-hydroxy-6-hydroxymethyl-7,8-dihydropteridine-diphosphate:4-aminobenzoate 2-amino-4-hydroxydihydropteridine-6-methenyltransferase (rxn02201_c0), EC 2.5.1.15
   ABEE + 2-Amino-4-hydroxy-6-hydroxymethyl-7-8-dihydropteridinediphosphate => PPi + H+ + Dihydropteroate  (cytosol)
   Genes: 3572 or 721 or 1789

8. 2-amino-4-hydroxy-6-hydroxymethyl-7,8-dihydropteridine:4-aminobenzoate 2-amino-4-hydroxydihydropteridine-6-methenyltransferase (rxn02200_c0), EC 2.5.1.15
   ABEE + 6-hydroxymethyl dihydropterin <=> H2O + Dihydropteroate  (cytosol)
   Genes: 3572 or 721 or 1789

9. GTP 8,9-hydrolase (rxn00302_c0), EC 3.5.4.16
   H2O + GTP => Formamidopyrimidine nucleoside triphosphate  (cytosol)
   Genes: 3740 or 3636

10. formamidopyrimidine nucleoside triphosphate amidohydrolase (rxn03419_c0), EC 3.5.4.16
   H2O + Formamidopyrimidine nucleoside triphosphate <=> Formate + H+ + 2,5-Diaminopyrimidine nucleoside triphosphate  (cytosol)
   Genes: 3740 or 3636

11. 2,5-Diaminopyrimidine nucleoside triphosphate mutase (rxn03421_c0), EC 3.5.4.16
   2,5-Diaminopyrimidine nucleoside triphosphate <=> 2,5-Diamino-6-(5'-triphosphoryl-3',4'-trihydroxy-2'-oxopentyl)- amino-4-oxopyrimidine  (cytosol)
   Genes: 3740 or 3636

12. 2-Amino-4-hydroxy-6-(erythro-1,2,3-trihydroxypropyl) dihydropteridine triphosphate hydrolase (rxn03174_c0), EC 3.5.4.16
   2,5-Diamino-6-(5'-triphosphoryl-3',4'-trihydroxy-2'-oxopentyl)- amino-4-oxopyrimidine => H2O + 7,8-Dihydroneopterin 3'-triphosphate  (cytosol)
   Genes: 3740 or 1893 or 3636

13. Dihydroneopterin triphosphate pyrophosphatase (rxn03173_c0), EC 3.6.1.-, 3.6.1.67
   H2O + 7,8-Dihydroneopterin 3'-triphosphate => PPi + 2 H+ + Dihydroneopterin phosphate  (cytosol)
   Genes: 1290

14. 2-Amino-4-hydroxy-6-(erythro-1,2,3-trihydroxypropyl) dihydropteridine triphosphate phosphohydrolase (alkaline optimum) (rxn03167_c0), EC 3.1.3.1
   3 H2O + 7,8-Dihydroneopterin 3'-triphosphate => 3 Phosphate + 3 H+ + Dihydroneopterin  (cytosol)
   Genes: 2338 or 2948 or 2731 or 3489

15. 2-amino-4-hydroxy-6-(D-erythro-1,2,3-trihydroxypropyl)-7,8-dihydropteridine glycolaldehyde-lyase (rxn02504_c0), EC 4.1.2.25
   Dihydroneopterin <=> Glycolaldehyde + 6-hydroxymethyl dihydropterin  (cytosol)
   Genes: 720

16. ATP:2-amino-4-hydroxy-6-hydroxymethyl-7,8-dihydropteridine 6'-pyrophosphotransferase (rxn02503_c0), EC 2.7.6.3
   ATP + 6-hydroxymethyl dihydropterin => AMP + H+ + 2-Amino-4-hydroxy-6-hydroxymethyl-7-8-dihydropteridinediphosphate  (cytosol)
   Genes: 3572 or 721

17. 7-aminomethyl-7-carbaguanine:NADP+ oxidoreductase (rxn07436_c0), EC 1.7.1.13
   2 NADP + Base Q <=> 2 NADPH + 3 H+ + 7-Cyano-7-deazaguanine  (cytosol)
   Genes: 963

Genes: 3572, 721, 1789, 720, 1290, 3740, 1893, 3636, 2338, 2948, 2731, 3489, 826, 1667, 1929, 423, 2442, 963